A KEGG organism pathway
Organism: Natrialbaceae archaeon AArc-T1-2 (Prokaryotes > Archaea > Methanobacteriota > Natrarchaeobaculum) (part 1 of 6)
Genes are placed on KEGG's reference pathway by orthology. The organism may not use every step.

Reaction sequence 1 (genes listed for only part of it):
1. Acetyl-CoA + Oxaloacetate <=> Citrate. Citrate + CoA <=> Acetyl-CoA + H2O + Oxaloacetate (R00351, EC 2.3.3.1, 2.3.3.5). Catalysed by citrate synthase: citZ (QQ977_07870).
2. Citrate <=> Isocitrate. Citrate <=> cis-Aconitate + H2O (R01325, EC 4.2.1.3). Catalysed by aconitate hydratase: QQ977_09315, QQ977_15755. Then: Isocitrate <=> cis-Aconitate + H2O (R01900, EC 4.2.1.3). Catalysed by aconitate hydratase: QQ977_09315, QQ977_15755. Alternatively: Citrate <=> Isocitrate (R01324, EC 4.2.1.3). Catalysed by aconitate hydratase: QQ977_09315, QQ977_15755.
3. Isocitrate <=> 2-Oxoglutarate. Isocitrate + NADP+ <=> Oxalosuccinate + NADPH + H+ (R01899, EC 1.1.1.42). Catalysed by isocitrate dehydrogenase: icd (QQ977_05250). Then: Oxalosuccinate <=> 2-Oxoglutarate + CO2 (R00268, EC 1.1.1.42). Catalysed by isocitrate dehydrogenase: icd. Alternatively: Isocitrate + NADP+ <=> 2-Oxoglutarate + CO2 + NADPH + H+ (R00267, EC 1.1.1.42). Catalysed by isocitrate dehydrogenase: icd.
4. 2-Oxoglutarate + Enzyme N6-(lipoyl)lysine => [Dihydrolipoyllysine-residue succinyltransferase] S-succinyldihydrolipoyllysine. Reaction R00621 then R03316 or R01700. No gene is listed for this step.
5. [Dihydrolipoyllysine-residue succinyltransferase] S-succinyldihydrolipoyllysine => Succinyl-CoA + Enzyme N6-(dihydrolipoyl)lysine. Reaction R02570. No gene is listed for this step.
6. Enzyme N6-(dihydrolipoyl)lysine <=> Enzyme N6-(lipoyl)lysine. Enzyme N6-(dihydrolipoyl)lysine + NAD+ <=> Enzyme N6-(lipoyl)lysine + NADH + H+ (R07618, EC 1.8.1.4). Catalysed by dihydrolipoyl dehydrogenase: lpdA (QQ977_06105).
* Alternative to steps 4-5: 2-Oxoglutarate <=> Succinyl-CoA. 2 Reduced ferredoxin + Succinyl-CoA + CO2 + 2 H+ <=> 2 Oxidized ferredoxin + 2-Oxoglutarate + CoA (R01197, EC 1.2.7.11, 1.2.7.3). Catalysed by 2-oxoglutarate/2-oxoacid ferredoxin oxidoreductase subunit alpha: QQ977_13325; 2-oxoglutarate/2-oxoacid ferredoxin oxidoreductase subunit beta: QQ977_13320.
7. Succinyl-CoA <=> Succinate. ATP + Succinate + CoA <=> ADP + Orthophosphate + Succinyl-CoA (R00405, EC 6.2.1.5). Catalysed by succinyl-CoA synthetase alpha subunit: sucD (QQ977_11540); succinyl-CoA synthetase beta subunit: sucC (QQ977_11535).
8. Succinate <=> Fumarate. Quinone + Succinate <=> Hydroquinone + Fumarate (R02164, EC 1.3.5.1). Catalysed by succinate dehydrogenase flavoprotein subunit: QQ977_03290, QQ977_15305; succinate dehydrogenase iron-sulfur subunit: QQ977_03285, sdhB (QQ977_15310); succinate dehydrogenase cytochrome b subunit: sdhC (QQ977_03275), QQ977_15275, QQ977_15280; succinate dehydrogenase membrane anchor subunit: QQ977_03280.
9. Fumarate <=> (S)-Malate. (S)-Malate <=> Fumarate + H2O (R01082, EC 4.2.1.2). Catalysed by fumarate hydratase, class II: QQ977_10400.
10. (S)-Malate <=> Oxaloacetate. (S)-Malate + NAD+ <=> Oxaloacetate + NADH + H+ (R00342, EC 1.1.1.37). Catalysed by malate dehydrogenase: mdh (QQ977_08010).

Reaction sequence 2:
1. alpha-D-Glucose <=> alpha-D-Glucose 6-phosphate. ATP + alpha-D-Glucose <=> ADP + alpha-D-Glucose 6-phosphate (R01786, EC 2.7.1.2). Catalysed by glucokinase: QQ977_09025. Alternatively: alpha-D-Glucose + ADP <=> alpha-D-Glucose 6-phosphate + AMP (R09085, EC 2.7.1.147). Catalysed by ADP-dependent phosphofructokinase/glucokinase: QQ977_08830.
2. alpha-D-Glucose 6-phosphate <=> D-Fructose 6-phosphate (R13199, EC 5.3.1.9). Catalysed by glucose-6-phosphate isomerase: QQ977_13910.
3. D-Fructose 6-phosphate <=> D-Fructose 1,6-bisphosphate. ADP + D-Fructose 6-phosphate <=> AMP + D-Fructose 1,6-bisphosphate (R05805, EC 2.7.1.146). Catalysed by ADP-dependent phosphofructokinase/glucokinase: QQ977_08830.
4. D-Fructose 1,6-bisphosphate <=> Glycerone phosphate + D-Glyceraldehyde 3-phosphate (R01068, EC 4.1.2.13). Catalysed by fructose-bisphosphate aldolase, class I: QQ977_08795; fructose-bisphosphate aldolase / 2-amino-3,7-dideoxy-D-threo-hept-6-ulosonate synthase: QQ977_03435.
5. Glycerone phosphate <=> D-Glyceraldehyde 3-phosphate. D-Glyceraldehyde 3-phosphate <=> Glycerone phosphate (R01015, EC 5.3.1.1). Catalysed by triosephosphate isomerase (TIM): tpiA (QQ977_01935), QQ977_15790.
6. D-Glyceraldehyde 3-phosphate <=> 3-Phospho-D-glyceroyl phosphate. D-Glyceraldehyde 3-phosphate + Orthophosphate + NAD+ <=> 3-Phospho-D-glyceroyl phosphate + NADH + H+ (R01061, EC 1.2.1.12, 1.2.1.59). Catalysed by glyceraldehyde 3-phosphate dehydrogenase (phosphorylating): gap (QQ977_08895); glyceraldehyde-3-phosphate dehydrogenase (NAD(P)+) (phosphorylating): QQ977_07660. Alternatively: D-Glyceraldehyde 3-phosphate + Orthophosphate + NADP+ <=> 3-Phospho-D-glyceroyl phosphate + NADPH + H+ (R01063, EC 1.2.1.59). Catalysed by glyceraldehyde-3-phosphate dehydrogenase (NAD(P)+) (phosphorylating): QQ977_07660.
7. 3-Phospho-D-glyceroyl phosphate <=> 3-Phospho-D-glycerate. ATP + 3-Phospho-D-glycerate <=> ADP + 3-Phospho-D-glyceroyl phosphate (R01512, EC 2.7.2.3). Catalysed by phosphoglycerate kinase: QQ977_00715, QQ977_08900.
8. 3-Phospho-D-glycerate <=> 2-Phospho-D-glycerate. 2-Phospho-D-glycerate <=> 3-Phospho-D-glycerate (R01518, EC 5.4.2.12). Catalysed by 2,3-bisphosphoglycerate-independent phosphoglycerate mutase: gpmI (QQ977_10335).
9. 2-Phospho-D-glycerate <=> Phosphoenolpyruvate. 2-Phospho-D-glycerate <=> Phosphoenolpyruvate + H2O (R00658, EC 4.2.1.11). Catalysed by enolase 1/2/3: eno (QQ977_03080).
10. Phosphoenolpyruvate <=> Pyruvate. ATP + Pyruvate <=> ADP + Phosphoenolpyruvate (R00200, EC 2.7.1.40). Catalysed by pyruvate kinase: pyk (QQ977_09235).

Reaction sequence 3:
1. Pyruvate <=> (S)-2-Acetolactate. (S)-2-Acetolactate + CO2 <=> 2 Pyruvate (R00226, EC 2.2.1.6). Catalysed by acetolactate synthase I/II/III large subunit: ilvB (QQ977_00380), QQ977_15115; acetolactate synthase I/III small subunit: ilvN (QQ977_00385).
2. (S)-2-Acetolactate <=> 3-Hydroxy-3-methyl-2-oxobutanoic acid (R05071, EC 1.1.1.86). Catalysed by ketol-acid reductoisomerase: ilvC (QQ977_00390).
3. 3-Hydroxy-3-methyl-2-oxobutanoic acid => (R)-2,3-Dihydroxy-3-methylbutanoate. (R)-2,3-Dihydroxy-3-methylbutanoate + NADP+ <=> 3-Hydroxy-3-methyl-2-oxobutanoic acid + NADPH + H+ (R04440, EC 1.1.1.86). Catalysed by ketol-acid reductoisomerase: ilvC.
* Alternative to steps 2-3: (S)-2-Acetolactate => (R)-2,3-Dihydroxy-3-methylbutanoate. (R)-2,3-Dihydroxy-3-methylbutanoate + NADP+ <=> (S)-2-Acetolactate + NADPH + H+ (R04439, EC 1.1.1.86). Catalysed by ketol-acid reductoisomerase: ilvC.
4. (R)-2,3-Dihydroxy-3-methylbutanoate <=> 3-Methyl-2-oxobutanoic acid. (R)-2,3-Dihydroxy-3-methylbutanoate <=> 3-Methyl-2-oxobutanoic acid + H2O (R04441, EC 4.2.1.9). Catalysed by dihydroxy-acid dehydratase: ilvD (QQ977_02750).
5. 3-Methyl-2-oxobutanoic acid <=> L-Valine. L-Valine + 2-Oxoglutarate <=> 3-Methyl-2-oxobutanoic acid + L-Glutamate (R01214, EC 2.6.1.42). Catalysed by branched-chain amino acid aminotransferase: QQ977_02670, QQ977_12670.
6. New starting compound: 2-Oxobutanoate <=> (S)-2-Aceto-2-hydroxybutanoate. Pyruvate + 2-Oxobutanoate <=> (S)-2-Aceto-2-hydroxybutanoate + CO2 (R08648, EC 2.2.1.6). Catalysed by acetolactate synthase I/II/III large subunit: ilvB, QQ977_15115; acetolactate synthase I/III small subunit: ilvN.
7. (S)-2-Aceto-2-hydroxybutanoate <=> (R)-3-Hydroxy-3-methyl-2-oxopentanoate (R05069, EC 1.1.1.86). Catalysed by ketol-acid reductoisomerase: ilvC.
8. (R)-3-Hydroxy-3-methyl-2-oxopentanoate => (R)-2,3-Dihydroxy-3-methylpentanoate. (R)-2,3-Dihydroxy-3-methylpentanoate + NADP+ <=> (R)-3-Hydroxy-3-methyl-2-oxopentanoate + NADPH + H+ (R05068, EC 1.1.1.86). Catalysed by ketol-acid reductoisomerase: ilvC.
9. (R)-2,3-Dihydroxy-3-methylpentanoate <=> (S)-3-Methyl-2-oxopentanoic acid. (R)-2,3-Dihydroxy-3-methylpentanoate <=> (S)-3-Methyl-2-oxopentanoic acid + H2O (R05070, EC 4.2.1.9). Catalysed by dihydroxy-acid dehydratase: ilvD.
10. (S)-3-Methyl-2-oxopentanoic acid <=> L-Isoleucine. L-Isoleucine + 2-Oxoglutarate <=> (S)-3-Methyl-2-oxopentanoic acid + L-Glutamate (R02199, EC 2.6.1.42). Catalysed by branched-chain amino acid aminotransferase: QQ977_02670, QQ977_12670.

Reaction sequence 4:
1. 5-Phospho-alpha-D-ribose 1-diphosphate + L-Glutamine <=> 5-Phosphoribosylamine. 5-Phosphoribosylamine + Diphosphate + L-Glutamate <=> L-Glutamine + 5-Phospho-alpha-D-ribose 1-diphosphate + H2O (R01072, EC 2.4.2.14). Catalysed by amidophosphoribosyltransferase: purF (QQ977_14020).
2. 5-Phosphoribosylamine <=> 5'-Phosphoribosylglycinamide. ATP + 5-Phosphoribosylamine + Glycine <=> ADP + Orthophosphate + 5'-Phosphoribosylglycinamide (R04144, EC 6.3.4.13). Catalysed by phosphoribosylamine---glycine ligase: purD (QQ977_12885).
3. 5'-Phosphoribosylglycinamide <=> 5'-Phosphoribosyl-N-formylglycinamide. 10-Formyltetrahydrofolate + 5'-Phosphoribosylglycinamide <=> Tetrahydrofolate + 5'-Phosphoribosyl-N-formylglycinamide (R04325, EC 2.1.2.2). Catalysed by phosphoribosylglycinamide/phosphoribosylaminoimidazolecarboxamide formyltransferase: purH (QQ977_14725).
4. 5'-Phosphoribosyl-N-formylglycinamide <=> 2-(Formamido)-N1-(5'-phosphoribosyl)acetamidine. ATP + 5'-Phosphoribosyl-N-formylglycinamide + L-Glutamine + H2O <=> ADP + Orthophosphate + 2-(Formamido)-N1-(5'-phosphoribosyl)acetamidine + L-Glutamate (R04463, EC 6.3.5.3). Catalysed by phosphoribosylformylglycinamidine synthase subunit PurS: purS (QQ977_09905); phosphoribosylformylglycinamidine synthase subunit PurQ / glutaminase: purQ (QQ977_09900); phosphoribosylformylglycinamidine synthase subunit PurL: purL (QQ977_01900).
5. 2-(Formamido)-N1-(5'-phosphoribosyl)acetamidine <=> Aminoimidazole ribotide. ATP + 2-(Formamido)-N1-(5'-phosphoribosyl)acetamidine <=> ADP + Orthophosphate + Aminoimidazole ribotide (R04208, EC 6.3.3.1). Catalysed by phosphoribosylformylglycinamidine cyclo-ligase: purM (QQ977_04955).
6. Aminoimidazole ribotide <=> 5-Carboxyamino-1-(5-phospho-D-ribosyl)imidazole. ATP + Aminoimidazole ribotide + HCO3- <=> ADP + Orthophosphate + 5-Carboxyamino-1-(5-phospho-D-ribosyl)imidazole (R07404, EC 6.3.4.18). Catalysed by 5-(carboxyamino)imidazole ribonucleotide synthase: QQ977_10765.
7. 5-Carboxyamino-1-(5-phospho-D-ribosyl)imidazole <=> 1-(5-Phospho-D-ribosyl)-5-amino-4-imidazolecarboxylate (R07405, EC 5.4.99.18). Catalysed by 5-(carboxyamino)imidazole ribonucleotide mutase: QQ977_10760.
8. 1-(5-Phospho-D-ribosyl)-5-amino-4-imidazolecarboxylate <=> 1-(5'-Phosphoribosyl)-5-amino-4-(N-succinocarboxamide)-imidazole. ATP + 1-(5-Phospho-D-ribosyl)-5-amino-4-imidazolecarboxylate + L-Aspartate <=> ADP + Orthophosphate + 1-(5'-Phosphoribosyl)-5-amino-4-(N-succinocarboxamide)-imidazole (R04591, EC 6.3.2.6). Catalysed by phosphoribosylaminoimidazole-succinocarboxamide synthase: QQ977_14220.
9. 1-(5'-Phosphoribosyl)-5-amino-4-(N-succinocarboxamide)-imidazole <=> 1-(5'-Phosphoribosyl)-5-amino-4-imidazolecarboxamide. 1-(5'-Phosphoribosyl)-5-amino-4-(N-succinocarboxamide)-imidazole <=> Fumarate + 1-(5'-Phosphoribosyl)-5-amino-4-imidazolecarboxamide (R04559, EC 4.3.2.2). Catalysed by adenylosuccinate lyase: purB (QQ977_14720).
10. 1-(5'-Phosphoribosyl)-5-amino-4-imidazolecarboxamide <=> 1-(5'-Phosphoribosyl)-5-formamido-4-imidazolecarboxamide. 10-Formyltetrahydrofolate + 1-(5'-Phosphoribosyl)-5-amino-4-imidazolecarboxamide <=> Tetrahydrofolate + 1-(5'-Phosphoribosyl)-5-formamido-4-imidazolecarboxamide (R04560, EC 2.1.2.3). Catalysed by phosphoribosylglycinamide/phosphoribosylaminoimidazolecarboxamide formyltransferase: purH.
11. 1-(5'-Phosphoribosyl)-5-formamido-4-imidazolecarboxamide <=> IMP. IMP + H2O <=> 1-(5'-Phosphoribosyl)-5-formamido-4-imidazolecarboxamide (R01127, EC 3.5.4.10). Catalysed by IMP cyclohydrolase: QQ977_00250.

Reaction sequence 5:
1. Oxaloacetate <=> Phosphoenolpyruvate. ATP + Oxaloacetate <=> ADP + Phosphoenolpyruvate + CO2 (R00341, EC 4.1.1.49). Catalysed by phosphoenolpyruvate carboxykinase (ATP): QQ977_12115.
2. Phosphoenolpyruvate <=> 2-Phospho-D-glycerate. Reaction R00658 (eno), as in step 9 of reaction sequence 2.
3. 2-Phospho-D-glycerate <=> 3-Phospho-D-glycerate. Reaction R01518 (gpmI), as in step 8 of reaction sequence 2.
4. 3-Phospho-D-glycerate <=> 3-Phospho-D-glyceroyl phosphate. Reaction R01512 (QQ977_00715, QQ977_08900), as in step 7 of reaction sequence 2.
5. 3-Phospho-D-glyceroyl phosphate <=> D-Glyceraldehyde 3-phosphate. Reaction R01061 (gap, QQ977_07660), as in step 6 of reaction sequence 2. Alternatively: Reaction R01063 (QQ977_07660), as in step 6 of reaction sequence 2.
6. D-Glyceraldehyde 3-phosphate <=> Glycerone phosphate. Reaction R01015 (tpiA, QQ977_15790), as in step 5 of reaction sequence 2.
7. Glycerone phosphate + D-Glyceraldehyde 3-phosphate <=> D-Fructose 1,6-bisphosphate. Reaction R01068 (QQ977_08795, QQ977_03435), as in step 4 of reaction sequence 2.
8. D-Fructose 1,6-bisphosphate <=> D-Fructose 6-phosphate. D-Fructose 1,6-bisphosphate + H2O <=> D-Fructose 6-phosphate + Orthophosphate (R00762, EC 3.1.3.11). Catalysed by fructose-1,6-bisphosphatase I: QQ977_08800.

Reaction sequence 6:
1. ADP <=> dADP. dADP + Thioredoxin disulfide + H2O <=> Thioredoxin + ADP (R02017, EC 1.17.4.1). Catalysed by ribonucleoside-diphosphate reductase alpha chain: QQ977_04015; ribonucleoside-diphosphate reductase beta chain: QQ977_09775.
2. dADP <=> dATP. ATP + dADP <=> ADP + dATP (R01137, EC 2.7.4.6). Catalysed by nucleoside-diphosphate kinase: ndk (QQ977_02880).
3. New starting compound: GDP <=> dGDP. dGDP + Thioredoxin disulfide + H2O <=> GDP + Thioredoxin (R02019, EC 1.17.4.1). Catalysed by ribonucleoside-diphosphate reductase alpha chain: QQ977_04015; ribonucleoside-diphosphate reductase beta chain: QQ977_09775.
4. dGDP <=> dGTP. ATP + dGDP <=> ADP + dGTP (R01857, EC 2.7.4.6). Catalysed by nucleoside-diphosphate kinase: ndk.
5. New starting compound: CDP <=> dCDP. dCDP + Thioredoxin disulfide + H2O <=> Thioredoxin + CDP (R02024, EC 1.17.4.1). Catalysed by ribonucleoside-diphosphate reductase alpha chain: QQ977_04015; ribonucleoside-diphosphate reductase beta chain: QQ977_09775.
6. dCDP <=> dCTP. ATP + dCDP <=> ADP + dCTP (R02326, EC 2.7.4.6). Catalysed by nucleoside-diphosphate kinase: ndk.
7. New starting compound: UDP <=> dUDP. dUDP + Thioredoxin disulfide + H2O <=> Thioredoxin + UDP (R02018, EC 1.17.4.1). Catalysed by ribonucleoside-diphosphate reductase alpha chain: QQ977_04015; ribonucleoside-diphosphate reductase beta chain: QQ977_09775.
8. dUDP <=> dUTP. ATP + dUDP <=> ADP + dUTP (R02331, EC 2.7.4.6). Catalysed by nucleoside-diphosphate kinase: ndk.

Reaction sequence 7:
1. 3-Methyl-2-oxobutanoic acid <=> 2-Dehydropantoate. 5,10-Methylenetetrahydrofolate + 3-Methyl-2-oxobutanoic acid + H2O <=> Tetrahydrofolate + 2-Dehydropantoate (R01226, EC 2.1.2.11). Catalysed by 3-methyl-2-oxobutanoate hydroxymethyltransferase: panB (QQ977_11010).
2. 2-Dehydropantoate <=> (R)-Pantoate. (R)-Pantoate + NADP+ <=> 2-Dehydropantoate + NADPH + H+ (R02472, EC 1.1.1.169). Catalysed by 2-dehydropantoate 2-reductase: QQ977_08195.
3. (R)-Pantoate <=> (R)-4-Phosphopantoate. ATP + (R)-Pantoate <=> ADP + (R)-4-Phosphopantoate (R09378, EC 2.7.1.169). Catalysed by pantoate kinase: QQ977_11875.
4. (R)-4-Phosphopantoate <=> D-4'-Phosphopantothenate. ATP + (R)-4-Phosphopantoate + beta-Alanine <=> AMP + Diphosphate + D-4'-Phosphopantothenate (R09379, EC 6.3.2.36). Catalysed by 4-phosphopantoate---beta-alanine ligase: QQ977_11885.
5. D-4'-Phosphopantothenate <=> (R)-4'-Phosphopantothenoyl-L-cysteine. CTP + D-4'-Phosphopantothenate + L-Cysteine <=> CMP + Diphosphate + (R)-4'-Phosphopantothenoyl-L-cysteine (R04231, EC 6.3.2.5). Catalysed by phosphopantothenoylcysteine decarboxylase / phosphopantothenate---cysteine ligase: coaBC (QQ977_11655).
6. (R)-4'-Phosphopantothenoyl-L-cysteine <=> Pantetheine 4'-phosphate. (R)-4'-Phosphopantothenoyl-L-cysteine <=> Pantetheine 4'-phosphate + CO2 (R03269, EC 4.1.1.36). Catalysed by phosphopantothenoylcysteine decarboxylase / phosphopantothenate---cysteine ligase: coaBC.
7. Pantetheine 4'-phosphate <=> Dephospho-CoA. ATP + Pantetheine 4'-phosphate <=> Diphosphate + Dephospho-CoA (R03035, EC 2.7.7.3). Catalysed by pantetheine-phosphate adenylyltransferase: QQ977_06485, QQ977_09795.
8. Dephospho-CoA <=> CoA. GTP + Dephospho-CoA <=> GDP + CoA (R12608, EC 2.7.1.237). Catalysed by GTP-dependent dephospho-CoA kinase: QQ977_12230.

Reaction sequence 8 (genes listed for only part of it):
1. Uridine <=> alpha-D-Ribose 1-phosphate. Uridine + Orthophosphate <=> Uracil + alpha-D-Ribose 1-phosphate (R01876, EC 2.4.2.3). Catalysed by uridine phosphorylase: QQ977_02365.
2. New starting compound: Guanosine <=> alpha-D-Ribose 1-phosphate. Guanosine + Orthophosphate <=> Guanine + alpha-D-Ribose 1-phosphate (R02147, EC 2.4.2.15). Catalysed by guanosine phosphorylase: QQ977_03525.
3. alpha-D-Ribose 1-phosphate <=> D-Ribose 1,5-bisphosphate. alpha-D-Ribose 1-phosphate + ATP <=> D-Ribose 1,5-bisphosphate + ADP (R13089, EC 2.7.1.239). Catalysed by alpha-D-ribose-1-phosphate 5-kinase (ATP): QQ977_03515.
4. New starting compound: AMP <=> D-Ribose 1,5-bisphosphate. AMP + Orthophosphate <=> Adenine + D-Ribose 1,5-bisphosphate (R10836, EC 2.4.2.57). Catalysed by AMP phosphorylase: QQ977_06435.
5. New starting compound: CMP <=> D-Ribose 1,5-bisphosphate. CMP + Orthophosphate <=> Cytosine + D-Ribose 1,5-bisphosphate (R10837, EC 2.4.2.57). Catalysed by AMP phosphorylase: QQ977_06435.
6. New starting compound: UMP <=> D-Ribose 1,5-bisphosphate. UMP + Orthophosphate <=> Uracil + D-Ribose 1,5-bisphosphate (R10838, EC 2.4.2.57). Catalysed by AMP phosphorylase: QQ977_06435.
7. D-Ribose 1,5-bisphosphate <=> D-Ribulose 1,5-bisphosphate (R10555, EC 5.3.1.29). Catalysed by ribose 1,5-bisphosphate isomerase: QQ977_00030.
8. D-Ribulose 1,5-bisphosphate <=> 3-Phospho-D-glycerate. D-Ribulose 1,5-bisphosphate + Oxygen <=> 3-Phospho-D-glycerate + 2-Phosphoglycolate (R03140, EC 4.1.1.39). Catalysed by ribulose-bisphosphate carboxylase large chain: rbcL (QQ977_11555).
9. From the product of step 7: D-Ribulose 1,5-bisphosphate <=> D-Ribulose 1-phosphate. Reaction R13090. No gene is listed for this step.
10. D-Ribulose 1-phosphate <=> Glycerone phosphate. Reaction R12696. No gene is listed for this step.

Reaction sequence 9 (genes listed for only part of it):
1. Acetyl-CoA <=> Acetoacetyl-CoA. 2 Acetyl-CoA <=> CoA + Acetoacetyl-CoA (R00238, EC 2.3.1.16, 2.3.1.9). Catalysed by acetyl-CoA C-acetyltransferase: QQ977_00755, QQ977_05500, QQ977_06570, QQ977_08880, QQ977_15030, QQ977_15040, QQ977_16455; acetyl-CoA acyltransferase: QQ977_15030, QQ977_06180.
2. Acetoacetyl-CoA + Acetyl-CoA <=> (S)-3-Hydroxy-3-methylglutaryl-CoA. (S)-3-Hydroxy-3-methylglutaryl-CoA + CoA <=> Acetyl-CoA + H2O + Acetoacetyl-CoA (R01978, EC 2.3.3.10). Catalysed by hydroxymethylglutaryl-CoA synthase: hmgB (QQ977_14535), QQ977_15035.
3. (S)-3-Hydroxy-3-methylglutaryl-CoA <=> (R)-Mevalonate. (R)-Mevalonate + CoA + 2 NADP+ <=> (S)-3-Hydroxy-3-methylglutaryl-CoA + 2 NADPH + 2 H+ (R02082, EC 1.1.1.34). Catalysed by hydroxymethylglutaryl-CoA reductase (NADPH): hmgA (QQ977_12515).
4. (R)-Mevalonate <=> (R)-5-Phosphomevalonate. ATP + (R)-Mevalonate <=> ADP + (R)-5-Phosphomevalonate (R02245, EC 2.7.1.36). Catalysed by mevalonate kinase: mvk (QQ977_02950).
5. (R)-5-Phosphomevalonate <=> trans-Anhydromevalonate 5-phosphate. Reaction R12894. No gene is listed for this step.
6. trans-Anhydromevalonate 5-phosphate <=> Isopentenyl phosphate. Reaction R12895. No gene is listed for this step.
* Alternative to steps 5-6: (R)-5-Phosphomevalonate <=> Isopentenyl phosphate. (R)-5-Phosphomevalonate + ATP <=> Isopentenyl phosphate + ADP + Orthophosphate + CO2 (R10561, EC 4.1.1.99). Catalysed by phosphomevalonate decarboxylase: mvaD (QQ977_00285).
7. From the product of step 3: (R)-Mevalonate <=> (R)-Mevalonate 3-phosphate. Reaction R10779. No gene is listed for this step.
8. (R)-Mevalonate 3-phosphate <=> (R)-Mevalonate 3,5-bisphosphate. Reaction R10780. No gene is listed for this step.
9. (R)-Mevalonate 3,5-bisphosphate <=> Isopentenyl phosphate. Reaction R10781. No gene is listed for this step.
10. Isopentenyl phosphate <=> Isopentenyl diphosphate. ATP + Isopentenyl phosphate <=> ADP + Isopentenyl diphosphate (R10093, EC 2.7.4.26). Catalysed by isopentenyl phosphate kinase: QQ977_02945.
11. Isopentenyl diphosphate <=> Dimethylallyl diphosphate (R01123, EC 5.3.3.2). Catalysed by isopentenyl-diphosphate Delta-isomerase: fni (QQ977_02640), QQ977_14480.

Reaction sequence 10:
1. Chorismate <=> Anthranilate. Chorismate + Ammonia <=> Anthranilate + Pyruvate + H2O (R00985, EC 4.1.3.27). Catalysed by anthranilate synthase component I: trpE (QQ977_04030), pabB (QQ977_12680); anthranilate synthase component II: trpG (QQ977_04025), QQ977_12675. Alternatively: Chorismate + L-Glutamine <=> Anthranilate + Pyruvate + L-Glutamate (R00986, EC 4.1.3.27). Catalysed by anthranilate synthase component I: trpE, pabB; anthranilate synthase component II: trpG, QQ977_12675.
2. Anthranilate <=> N-(5-Phospho-D-ribosyl)anthranilate. N-(5-Phospho-D-ribosyl)anthranilate + Diphosphate <=> Anthranilate + 5-Phospho-alpha-D-ribose 1-diphosphate (R01073, EC 2.4.2.18). Catalysed by anthranilate phosphoribosyltransferase: trpD (QQ977_04040).
3. N-(5-Phospho-D-ribosyl)anthranilate <=> 1-(2-Carboxyphenylamino)-1-deoxy-D-ribulose 5-phosphate (R03509, EC 5.3.1.24). Catalysed by phosphoribosylanthranilate isomerase: QQ977_04035.
4. 1-(2-Carboxyphenylamino)-1-deoxy-D-ribulose 5-phosphate <=> Indoleglycerol phosphate. 1-(2-Carboxyphenylamino)-1-deoxy-D-ribulose 5-phosphate <=> Indoleglycerol phosphate + CO2 + H2O (R03508, EC 4.1.1.48). Catalysed by indole-3-glycerol phosphate synthase: trpC (QQ977_03420).
5. Indoleglycerol phosphate <=> L-Tryptophan. L-Serine + Indoleglycerol phosphate <=> L-Tryptophan + D-Glyceraldehyde 3-phosphate + H2O (R02722, EC 4.2.1.20). Catalysed by tryptophan synthase alpha chain: trpA (QQ977_03430); tryptophan synthase beta chain: trpB (QQ977_03425), trpB (QQ977_09155).

Reaction sequence 11:
1. L-Aspartate <=> 4-Phospho-L-aspartate. ATP + L-Aspartate <=> ADP + 4-Phospho-L-aspartate (R00480, EC 2.7.2.4). Catalysed by aspartate kinase: QQ977_07390.
2. 4-Phospho-L-aspartate <=> L-Aspartate 4-semialdehyde. L-Aspartate 4-semialdehyde + Orthophosphate + NADP+ <=> 4-Phospho-L-aspartate + NADPH + H+ (R02291, EC 1.2.1.11). Catalysed by aspartate-semialdehyde dehydrogenase: asd (QQ977_02725).
3. L-Aspartate 4-semialdehyde <=> L-Homoserine. L-Homoserine + NAD+ <=> L-Aspartate 4-semialdehyde + NADH + H+ (R01773, EC 1.1.1.3). Catalysed by homoserine dehydrogenase: QQ977_07760. Alternatively: L-Homoserine + NADP+ <=> L-Aspartate 4-semialdehyde + NADPH + H+ (R01775, EC 1.1.1.3). Catalysed by homoserine dehydrogenase: QQ977_07760.
4. L-Homoserine <=> O-Phospho-L-homoserine. ATP + L-Homoserine <=> ADP + O-Phospho-L-homoserine (R01771, EC 2.7.1.39). Catalysed by homoserine kinase: QQ977_04550.
5. O-Phospho-L-homoserine <=> L-Threonine. O-Phospho-L-homoserine + H2O <=> L-Threonine + Orthophosphate (R01466, EC 4.2.3.1). Catalysed by threonine synthase: QQ977_05040, thrC (QQ977_06825), QQ977_09200.

Reaction sequence 12:
1. 5-Amino-6-(1-D-ribitylamino)uracil <=> 5-Amino-5-(4-hydroxybenzyl)-6-(D-ribitylimino)-5,6-dihydrouracil. 5-Amino-6-(1-D-ribitylamino)uracil + L-Tyrosine + S-Adenosyl-L-methionine <=> 5-Amino-5-(4-hydroxybenzyl)-6-(D-ribitylimino)-5,6-dihydrouracil + Iminoglycine + L-Methionine + 5'-Deoxyadenosine (R12161, EC 2.5.1.147). Catalysed by 5-amino-6-(D-ribitylamino)uracil---L-tyrosine 4-hydroxyphenyl transferase: cofH (QQ977_12075).
2. 5-Amino-5-(4-hydroxybenzyl)-6-(D-ribitylimino)-5,6-dihydrouracil <=> 7,8-Didemethyl-8-hydroxy-5-deazariboflavin. 5-Amino-5-(4-hydroxybenzyl)-6-(D-ribitylimino)-5,6-dihydrouracil + S-Adenosyl-L-methionine <=> 7,8-Didemethyl-8-hydroxy-5-deazariboflavin + Ammonia + L-Methionine + 5'-Deoxyadenosine (R12162, EC 4.3.1.32). Catalysed by 7,8-didemethyl-8-hydroxy-5-deazariboflavin synthase: cofG (QQ977_04070).
3. New starting compound: (2S)-2-Phospholactate <=> (2S)-Lactyl-2-diphospho-5'-guanosine. (2S)-2-Phospholactate + GTP <=> (2S)-Lactyl-2-diphospho-5'-guanosine + Diphosphate (R09397, EC 2.7.7.68). Catalysed by 2-phospho-L-lactate/phosphoenolpyruvate guanylyltransferase: cofC (QQ977_04760).
4. (2S)-Lactyl-2-diphospho-5'-guanosine + 7,8-Didemethyl-8-hydroxy-5-deazariboflavin <=> Coenzyme F420-0. 7,8-Didemethyl-8-hydroxy-5-deazariboflavin + (2S)-Lactyl-2-diphospho-5'-guanosine <=> Coenzyme F420-0 + GMP (R09398, EC 2.7.8.28). Catalysed by LPPG:FO 2-phospho-L-lactate transferase: cofD (QQ977_10555).
5. Coenzyme F420-0 <=> Coenzyme F420-1. Coenzyme F420-0 + GTP + L-Glutamate <=> Coenzyme F420-1 + GDP + Orthophosphate (R09399, EC 6.3.2.31). Catalysed by coenzyme F420-0:L-glutamate ligase / coenzyme F420-1:gamma-L-glutamate ligase: QQ977_07085, QQ977_13015.
6. Coenzyme F420-1 <=> Coenzyme F420. Coenzyme F420-1 + GTP + L-Glutamate <=> Coenzyme F420 + GDP + Orthophosphate (R09400, EC 6.3.2.34). Catalysed by coenzyme F420-0:L-glutamate ligase / coenzyme F420-1:gamma-L-glutamate ligase: QQ977_07085, QQ977_13015.

Reaction sequence 13:
1. UDP <=> dUDP. Reaction R02018 (QQ977_04015, QQ977_09775), as in step 7 of reaction sequence 6.
2. dUDP <=> dUTP. Reaction R02331 (ndk), as in step 8 of reaction sequence 6.
3. dUTP <=> dUMP. dUTP + H2O <=> dUMP + Diphosphate (R02100, EC 3.6.1.23). Catalysed by dUTP diphosphatase: QQ977_15750.
4. dUMP <=> dTMP. dUMP + 5,10-Methylenetetrahydrofolate <=> Dihydrofolate + dTMP (R02101, EC 2.1.1.45). Catalysed by thymidylate synthase: thyA (QQ977_13240).
5. dTMP <=> dTDP. ATP + dTMP <=> ADP + dTDP (R02094, EC 2.7.4.9). Catalysed by dTMP kinase: tmk (QQ977_13630).
6. dTDP <=> dTTP. ATP + dTDP <=> ADP + dTTP (R02093, EC 2.7.4.6). Catalysed by nucleoside-diphosphate kinase: ndk.

Reaction sequence 14:
1. Lycopene <=> Dihydroisopentenyldehydrorhodopin. Dimethylallyl diphosphate + Lycopene + H2O <=> Dihydroisopentenyldehydrorhodopin + Diphosphate (R12285, EC 2.5.1.150). Catalysed by lycopene elongase/hydratase (dihydrobisanhydrobacterioruberin-forming): QQ977_09755.
2. Dihydroisopentenyldehydrorhodopin <=> Isopentenyldehydrorhodopin. Dihydroisopentenyldehydrorhodopin + Acceptor <=> Isopentenyldehydrorhodopin + Reduced acceptor (R12708, EC 1.3.99.37). Catalysed by 1-hydroxy-2-isopentenylcarotenoid 3,4-desaturase: crtI (QQ977_09750).
3. Isopentenyldehydrorhodopin <=> Dihydrobisanhydrobacterioruberin. Dimethylallyl diphosphate + Isopentenyldehydrorhodopin + H2O <=> Dihydrobisanhydrobacterioruberin + Diphosphate (R12286, EC 2.5.1.150). Catalysed by lycopene elongase/hydratase (dihydrobisanhydrobacterioruberin-forming): QQ977_09755.
4. Dihydrobisanhydrobacterioruberin <=> Bisanhydrobacterioruberin. Dihydrobisanhydrobacterioruberin + Acceptor <=> Bisanhydrobacterioruberin + Reduced acceptor (R12709, EC 1.3.99.37). Catalysed by 1-hydroxy-2-isopentenylcarotenoid 3,4-desaturase: crtI.
5. Bisanhydrobacterioruberin <=> Monoanhydrobacterioruberin. Monoanhydrobacterioruberin <=> Bisanhydrobacterioruberin + H2O (R12712, EC 4.2.1.161). Catalysed by bisanhydrobacterioruberin hydratase: cruF (QQ977_09760).
6. Monoanhydrobacterioruberin <=> Bacterioruberin. Bacterioruberin <=> Monoanhydrobacterioruberin + H2O (R12711, EC 4.2.1.161). Catalysed by bisanhydrobacterioruberin hydratase: cruF.

Reaction sequence 15:
1. UMP <=> UDP. ATP + UMP <=> ADP + UDP (R00158, EC 2.7.4.22). Catalysed by uridylate kinase: pyrH (QQ977_12205).
2. UDP <=> UTP. ATP + UDP <=> ADP + UTP (R00156, EC 2.7.4.6). Catalysed by nucleoside-diphosphate kinase: ndk.
3. UTP <=> CTP. ATP + UTP + Ammonia <=> ADP + Orthophosphate + CTP (R00571, EC 6.3.4.2). Catalysed by CTP synthase: pyrG (QQ977_07025). Alternatively: ATP + UTP + L-Glutamine + H2O <=> ADP + Orthophosphate + CTP + L-Glutamate (R00573, EC 6.3.4.2). Catalysed by CTP synthase: pyrG.
4. CTP <=> CDP. ATP + CDP <=> ADP + CTP (R00570, EC 2.7.4.6). Catalysed by nucleoside-diphosphate kinase: ndk.

Reaction sequence 16:
1. L-Glutamate <=> LysW-L-glutamate. L-Glutamate + alpha-Aminoadipate carrier protein LysW + ATP <=> LysW-L-glutamate + ADP + Orthophosphate (R10929, EC 6.3.2.60). Catalysed by glutamate---[amino group carrier protein] ligase: lysX (QQ977_06795).
2. LysW-L-glutamate <=> LysW-L-glutamyl 5-phosphate. LysW-L-glutamate + ATP <=> LysW-L-glutamyl 5-phosphate + ADP (R10930, EC 2.7.2.19). Catalysed by [amino group carrier protein]-L-2-aminoadipate/L-glutamate 6-kinase: QQ977_06805.

The pathway described above: Metabolic pathways - Natrialbaceae archaeon AArc-T1-2
KEGG pathway nara01100
Class: Pathway map
